One subsystem of 29332.0 (lanl/friendlyNets), a genome-scale metabolic model of Domibacillus aminovorans: 147 reactions and 145 genes.
The model file names no subsystems; reactions are grouped by the subsystem or pathway that their identifiers have in BiGG, VMH, KEGG or MetaCyc, so a group may be only a fragment of its pathway.

- H+ [extracellular space] + Adenosine [extracellular space] <=> Adenosine [cytosol] + H+ [cytosol]. ADNt2r, encoded by WP_063974827.1 or WP_063974532.1.
- Nitrite [extracellular space] + H+ [extracellular space] <=> Nitrite [cytosol] + H+ [cytosol]. nitrite transport in via proton symport, reversible, encoded by WP_018394995.1.
- 2 H+ [cytosol] + Nitrate [cytosol] + Menaquinol 8 [cytosol] <=> H2O [cytosol] + 2 H+ [extracellular space] + Nitrite [cytosol] + Menaquinone 8 [cytosol]. Nitrate reductase (Menaquinol-8) (periplasm), encoded by WP_018394992.1 or WP_063975063.1 or WP_063975238.1.
- Cytochrome-C-red [cytosol] + 3 H+ [extracellular space] + Nitrate [cytosol] <=> Cytochrome-C-ox [cytosol] + H2O [cytosol] + Nitrite [cytosol]. Nitrate reductase cytochrome-c type (2 protons translocated), encoded by WP_063965198.1 or WP_018394992.1 or WP_063975063.1 or WP_063975238.1.
- Urea [extracellular space] <=> Urea [cytosol]. Urea transport via facilitate diffusion, encoded by WP_269765899.1 or WP_063975606.1.
- H2 [cytosol] + Ubiquinone-8 [cytosol] + 2 H+ [cytosol] => Ubiquinol-8 [cytosol] + 2 H+ [extracellular space]. hydrogenase (ubiquinone-8: 2 protons) (periplasm) (EC 1.18.99.1), encoded by WP_018392205.1.
- Galactose [extracellular space] + H2O [cytosol] + ATP [cytosol] => Galactose [cytosol] + ADP [cytosol] + Phosphate [cytosol] + H+ [cytosol]. D-galactose transport via ABC system, encoded by WP_018394413.1.
- L-methionine R-oxide [extracellular space] + H2O [cytosol] + ATP [cytosol] => L-methionine R-oxide [cytosol] + ADP [cytosol] + Phosphate [cytosol] + H+ [cytosol]. L-methionine R-oxide transport via ABC system, encoded by WP_018394333.1 and WP_026221725.1.
- Pb [cytosol] + H2O [cytosol] + ATP [cytosol] => Pb [extracellular space] + ADP [cytosol] + Phosphate [cytosol] + H+ [cytosol]. Lead (Pb+2) ABC transporter, encoded by WP_063975450.1 or WP_063974786.1 or WP_063974477.1 or WP_018393728.1.
- ARSENOBETAINE [extracellular space] + H+ [extracellular space] <=> ARSENOBETAINE [cytosol] + H+ [cytosol]. arsenobetaine transport in via proton symport, encoded by WP_232454529.1 or WP_018392050.1.
- L-alanylglycine [extracellular space] + H2O [cytosol] + ATP [cytosol] => L-alanylglycine [cytosol] + ADP [cytosol] + Phosphate [cytosol] + H+ [cytosol]. oligopeptide-transporting ATPase (EC 3.6.3.23, 3.A.1.5.-), encoded by WP_094777213.1 or WP_018395709.1.
- Deoxyuridine [extracellular space] + H+ [extracellular space] <=> Deoxyuridine [cytosol] + H+ [cytosol]. deoxyuridine transport in via proton symport (periplasm), encoded by WP_063974827.1 or WP_063974532.1.
- ala-L-Thr-L [extracellular space] + H2O [cytosol] + ATP [cytosol] => ala-L-Thr-L [cytosol] + ADP [cytosol] + Phosphate [cytosol] + H+ [cytosol]. Dipeptide transport via ABC system (ala-thr) (EC 3.A.1.5.-), encoded by WP_094777213.1 or WP_018395709.1.
- PPi [cytosol] + H+ [cytosol] => PPi [extracellular space] + H+ [extracellular space]. phosphate ABC transporter permease protein, encoded by WP_018395755.1.
- ala-L-glu-L [extracellular space] + H2O [cytosol] + ATP [cytosol] => ala-L-glu-L [cytosol] + ADP [cytosol] + Phosphate [cytosol] + H+ [cytosol]. Dipeptide transport via ABC system (ala-glu) (EC 3.A.1.5.-), encoded by WP_094777213.1 or WP_018395709.1.
- Salicin [extracellular space] + Phosphoenolpyruvate [cytosol] <=> Salicin-6P [cytosol] + Pyruvate [cytosol]. salicin transport via PEP:Pyr PTS, encoded by WP_018392190.1.
- GLUM [extracellular space] + Phosphoenolpyruvate [cytosol] <=> D-Glucosamine phosphate [cytosol] + Pyruvate [cytosol]. D-glucosamine transport via PEP:Pyr PTS, encoded by WP_018392190.1.
- D-Fructose [extracellular space] + Phosphoenolpyruvate [cytosol] <=> D-fructose-1-phosphate [cytosol] + Pyruvate [cytosol]. D-fructose transport via PEP:Pyr PTS, encoded by WP_018394040.1 or WP_018394040.1 or WP_018392190.1 or WP_018394040.1.
- D-Mannitol [extracellular space] + Phosphoenolpyruvate [cytosol] <=> D-mannitol-1-phosphate [cytosol] + Pyruvate [cytosol]. mannitol transport via PEP:Pyr PTS, encoded by WP_051927746.1 and WP_051927746.1 and WP_018392190.1.
- Maltose [extracellular space] + Phosphoenolpyruvate [cytosol] <=> maltose-6-phosphate [cytosol] + Pyruvate [cytosol]. maltose transport via PEP:Pyr PTS, encoded by WP_018392190.1.
- Sucrose [extracellular space] + Phosphoenolpyruvate [cytosol] <=> 6-Phosphosucrose [cytosol] + Pyruvate [cytosol]. sucrose transport via PEP:Pyr PTS, encoded by WP_018392190.1.
- Dulcose [extracellular space] + Phosphoenolpyruvate [cytosol] <=> Galactitol 1-phosphate [cytosol] + Pyruvate [cytosol]. Galactitol transport via PEP:Pyr PTS, encoded by WP_018392190.1.
- N-Acetyl-D-glucosamine [extracellular space] + Phosphoenolpyruvate [cytosol] <=> Pyruvate [cytosol] + N-Acetyl-D-glucosamine 6-phosphate [cytosol]. N-Acetyl-D-glucosamine transport via PEP:Pyr PTS, encoded by WP_018392190.1.
- Ursin [extracellular space] + Phosphoenolpyruvate [cytosol] <=> Arbutin-6P [cytosol] + Pyruvate [cytosol]. arbutin transport via PEP:Pyr PTS, encoded by WP_018392190.1.
- Sorbitol [extracellular space] + Phosphoenolpyruvate [cytosol] <=> Sorbitol 6-phosphate [cytosol] + Pyruvate [cytosol]. D-sorbitol transport via PEP:Pyr PTS (periplasm), encoded by WP_018392190.1.
- D-Mannose [extracellular space] + Phosphoenolpyruvate [cytosol] <=> D-mannose-6-phosphate [cytosol] + Pyruvate [cytosol]. D-mannose transport via PEP:Pyr PTS, encoded by WP_018392190.1.
- D-Glucose [extracellular space] + Phosphoenolpyruvate [cytosol] <=> Pyruvate [cytosol] + D-glucose-6-phosphate [cytosol]. D-glucose transport via PEP:Pyr PTS, encoded by WP_018395491.1 or WP_018395491.1 or WP_018392190.1 or WP_018395491.1 or WP_018392189.1 or WP_063966576.1.
- TRHL [extracellular space] + Phosphoenolpyruvate [cytosol] <=> Pyruvate [cytosol] + Trehalose 6-phosphate [cytosol]. trehalose transport via PEP:Pyr PTS, encoded by WP_018392190.1 or WP_082860659.1 or WP_082860659.1.
- CELB [extracellular space] + Phosphoenolpyruvate [cytosol] <=> cellobiose 6-phoshate [cytosol] + Pyruvate [cytosol]. cellobiose transport via PEP:Pyr PTS, encoded by WP_063974907.1.
- L-Proline [extracellular space] + Na+ [extracellular space] <=> L-Proline [cytosol] + Na+ [cytosol]. Na+/Proline-L symporter, encoded by WP_063975555.1.
- Cd2+ [cytosol] + H2O [cytosol] + ATP [cytosol] => Cd2+ [extracellular space] + ADP [cytosol] + Phosphate [cytosol] + H+ [cytosol]. Cadmium-translocating P-type ATPase (EC 3.6.3.3, 3.6.3.46, 3.A.3.-.-), encoded by WP_063975450.1 or WP_063974786.1 or WP_063974477.1 or WP_018393728.1.
- H+ [extracellular space] + K+ [extracellular space] + Cd2+ [cytosol] <=> H+ [cytosol] + K+ [cytosol] + Cd2+ [extracellular space]. cadminum transport out via antiport, encoded by WP_018393443.1.
- Cbl [extracellular space] + H2O [cytosol] + ATP [cytosol] => Cbl [cytosol] + ADP [cytosol] + Phosphate [cytosol] + H+ [cytosol]. Cob(1)alamin transport via ABC system (periplasm) (EC 3.6.3.33), encoded by WP_018393157.1 or WP_063975544.1 or WP_018394266.1 or WP_063975546.1 or WP_063974847.1 or WP_193568226.1 or WP_063975545.1.
- Inosine [extracellular space] + H+ [extracellular space] <=> H+ [cytosol] + Inosine [cytosol]. INSt2r, encoded by WP_063974827.1 or WP_063974532.1.
- Glycerol-3-phosphate [extracellular space] + H2O [cytosol] + ATP [cytosol] => ADP [cytosol] + Phosphate [cytosol] + H+ [cytosol] + Glycerol-3-phosphate [cytosol]. ATP phosphohydrolase (glycerol-3-phosphate-importing) (EC 3.6.3.20, 7.6.2.j), encoded by WP_063975673.1 or WP_018395239.1.
- H2O [cytosol] => H2O [extracellular space]. H2Ot5, encoded by WP_198297608.1 or WP_232454536.1.
- H2O [cytosol] + ATP [cytosol] + Urea [extracellular space] => ADP [cytosol] + Phosphate [cytosol] + H+ [cytosol] + Urea [cytosol]. Urea-ABC transport, encoded by WP_063975603.1.
- Cytidine [extracellular space] + H+ [extracellular space] <=> Cytidine [cytosol] + H+ [cytosol]. Transport of cytidine, extracellular, encoded by WP_063974827.1 or WP_063974532.1.
- Ca2+ [cytosol] + H+ [extracellular space] <=> Ca2+ [extracellular space] + H+ [cytosol]. calcium transport in/out via proton antiporter (EC 2.A.19.-.-), encoded by WP_018395669.1.
- Thymidine [extracellular space] + H+ [extracellular space] <=> Thymidine [cytosol] + H+ [cytosol]. Transport of thymidine, extracellular, encoded by WP_063974827.1 or WP_063974532.1.
- chromate [cytosol] + H+ [extracellular space] <=> chromate [extracellular space] + H+ [cytosol]. chromate transport out via proton antiport (EC 2.A.51.-.-), encoded by WP_018394978.1.
- Cys-Gly [extracellular space] + H2O [cytosol] + ATP [cytosol] => Cys-Gly [cytosol] + ADP [cytosol] + Phosphate [cytosol] + H+ [cytosol]. oligopeptide-transporting ATPase (EC 3.6.3.23, 3.A.1.5.-), encoded by WP_094777213.1 or WP_018395709.1 or WP_082860549.1 or WP_063974896.1.
- (R)-3-Hydroxybutanoate [extracellular space] <=> (R)-3-Hydroxybutanoate [cytosol]. transport of (r)-3-hydroxybutanoate [extraorganism-cytosol](passive), encoded by WP_063974269.1.
- GLCN [extracellular space] + H+ [extracellular space] <=> GLCN [cytosol] + H+ [cytosol]. D-gluconate transport via proton symport, reversible, encoded by WP_018395021.1 or WP_018392087.1.
- NH3 [extracellular space] <=> NH3 [cytosol]. Ammonia transport via diffusion, encoded by WP_063974976.1 or WP_018395377.1.
- L-Arginine [extracellular space] + Ornithine [cytosol] <=> Ornithine [extracellular space] + L-Arginine [cytosol]. arginine/ornithine antiporter (periplasm), encoded by WP_157723799.1 or WP_018394501.1 or WP_018394577.1.
- Ni2+ [extracellular space] + H2O [cytosol] + ATP [cytosol] => Ni2+ [cytosol] + ADP [cytosol] + Phosphate [cytosol] + H+ [cytosol]. nickel transport via ABC system (EC 3.6.3.24, 7.2.2.i), encoded by WP_063974790.1 or WP_063974897.1 or WP_094777217.1 or WP_063975177.1 or WP_063975602.1 or WP_018394722.1 or WP_018394724.1 or WP_018394723.1 or WP_063974788.1 or WP_018393612.1 or WP_269765910.1 or WP_018393614.1.
- hexanesulfonate [extracellular space] + H2O [cytosol] + ATP [cytosol] => hexanesulfonate [cytosol] + ADP [cytosol] + Phosphate [cytosol] + H+ [cytosol]. hexanesulfonate transport via ABC system, encoded by WP_018395517.1 or WP_018395516.1 or WP_094777248.1 or WP_018393596.1.
- Gly-Met [extracellular space] + H2O [cytosol] + ATP [cytosol] => Gly-Met [cytosol] + ADP [cytosol] + Phosphate [cytosol] + H+ [cytosol]. oligopeptide-transporting ATPase (EC 3.6.3.23, 3.A.1.5.-), encoded by WP_094777213.1 or WP_018395709.1.
- Phosphate [extracellular space] + H2O [cytosol] + ATP [cytosol] => ADP [cytosol] + 2 Phosphate [cytosol] + H+ [cytosol]. phosphate-transporting ATPase (EC 3.6.3.27, 3.A.1.7.-, 7.3.2.1), encoded by WP_018394717.1 or WP_232454609.1 or WP_063975525.1 or WP_094777211.1 or WP_018393935.1 or WP_018393936.1 or WP_018393937.1 or WP_018393934.1.
- L-Methionine [extracellular space] + H2O [cytosol] + ATP [cytosol] => ADP [cytosol] + Phosphate [cytosol] + L-Methionine [cytosol] + H+ [cytosol]. nonpolar-amino-acid-transporting ATPase (EC 3.6.3.22), encoded by WP_063974645.1 or (WP_018394333.1 and WP_026221725.1).
- 0.5 O2 [cytosol] + 2.5 H+ [cytosol] + Ubiquinol-8 [cytosol] => H2O [cytosol] + 2.5 H+ [extracellular space] + Ubiquinone-8 [cytosol]. cytochrome oxidase bo3 (ubiquinol-8: 2.5 protons), encoded by WP_018394104.1 or (WP_018392206.1 and WP_018392205.1).
- Citrate [extracellular space] + H+ [extracellular space] <=> Citrate [cytosol] + H+ [cytosol]. Transport of citrate, extracellular (EC 2.A.1.6.-), encoded by WP_063974739.1.
- Deoxyadenosine [extracellular space] + H+ [extracellular space] <=> Deoxyadenosine [cytosol] + H+ [cytosol]. Transport of deoxyadenosine, extracellular, encoded by WP_063974827.1 or WP_063974532.1.
- fe3 [extracellular space] => fe3 [cytosol]. FE3t4, encoded by WP_063975647.1.
- Uridine [extracellular space] + H+ [extracellular space] <=> H+ [cytosol] + Uridine [cytosol]. Uridine permease, encoded by WP_063974827.1 or WP_063974532.1.
- ala-L-asp-L [extracellular space] + H2O [cytosol] + ATP [cytosol] => ala-L-asp-L [cytosol] + ADP [cytosol] + Phosphate [cytosol] + H+ [cytosol]. oligopeptide-transporting ATPase (EC 3.6.3.23, 3.A.1.5.-), encoded by WP_094777213.1 or WP_018395709.1.
- Deoxycytidine [extracellular space] + H+ [extracellular space] <=> H+ [cytosol] + Deoxycytidine [cytosol]. Transport of deoxycytidine, extracellular, encoded by WP_018393598.1 or WP_063974827.1 or WP_063974532.1.
- Melibiose [extracellular space] + H+ [extracellular space] <=> Melibiose [cytosol] + H+ [cytosol]. melibiose transport in via symport, encoded by WP_063975061.1.
- ethanesulfonate [extracellular space] + H2O [cytosol] + ATP [cytosol] => ethanesulfonate [cytosol] + ADP [cytosol] + Phosphate [cytosol] + H+ [cytosol]. ethanesulfonate transport via ABC system, encoded by WP_018395517.1 or WP_018395516.1 or WP_094777248.1 or WP_018393596.1.
- Taurine [extracellular space] + H2O [cytosol] + ATP [cytosol] => Taurine [cytosol] + ADP [cytosol] + Phosphate [cytosol] + H+ [cytosol]. ATP phosphohydrolase (taurine-importing) (EC 3.6.3.36, 3.A.1.17.-), encoded by WP_018393596.1.
- 2-keto-3-deoxygluconate [extracellular space] + H+ [extracellular space] <=> 2-keto-3-deoxygluconate [cytosol] + H+ [cytosol]. 2-dehydro-3-deoxy-D-gluconate transport via proton symport, reversible, encoded by WP_063964724.1.
- Gly-Phe [extracellular space] + H2O [cytosol] + ATP [cytosol] => ADP [cytosol] + Phosphate [cytosol] + H+ [cytosol] + Gly-Phe [cytosol]. Gly-Phe ABC transporters (EC 3.A.1.5.-), encoded by WP_094777213.1 or WP_018395709.1.
- Spermidine [extracellular space] + H2O [cytosol] + ATP [cytosol] => Spermidine [cytosol] + ADP [cytosol] + Phosphate [cytosol] + H+ [cytosol]. spermidine transport via ABC system (EC 3.6.3.31), encoded by WP_155894738.1.
- Ferrichrome [extracellular space] + H2O [cytosol] + ATP [cytosol] => Ferrichrome [cytosol] + ADP [cytosol] + Phosphate [cytosol] + H+ [cytosol]. ferrichrome transport via ABC system, encoded by WP_018395010.1.
- D-Methionine [extracellular space] + H2O [cytosol] + ATP [cytosol] => D-Methionine [cytosol] + ADP [cytosol] + Phosphate [cytosol] + H+ [cytosol]. D-methionine transport via ABC system (EC 7.4.2.j), encoded by WP_018394333.1 and WP_026221725.1.
- L-Aspartate [extracellular space] + H+ [extracellular space] <=> L-Aspartate [cytosol] + H+ [cytosol]. Aspartate-H+ symport, encoded by WP_018393712.1.
- Butyro-betaine [extracellular space] + H2O [cytosol] + ATP [cytosol] => Butyro-betaine [cytosol] + ADP [cytosol] + Phosphate [cytosol] + H+ [cytosol]. Butyro-betaine ABC transport, encoded by WP_063974708.1 and WP_018393028.1.
- Gly-Cys [extracellular space] + H2O [cytosol] + ATP [cytosol] => ADP [cytosol] + Phosphate [cytosol] + H+ [cytosol] + Gly-Cys [cytosol]. Gly-Cys ABC transporters (EC 3.A.1.5.-), encoded by WP_094777213.1 or WP_018395709.1.
- Deoxyguanosine [extracellular space] + H+ [extracellular space] <=> H+ [cytosol] + Deoxyguanosine [cytosol]. deoxyguanosine transport in via proton symport (periplasm), encoded by WP_063974827.1 or WP_063974532.1.
- Putrescine [extracellular space] + H2O [cytosol] + ATP [cytosol] => Putrescine [cytosol] + ADP [cytosol] + Phosphate [cytosol] + H+ [cytosol]. putrescine transport via ABC system (EC 3.6.3.31), encoded by WP_155894738.1.
- XAN [extracellular space] + H+ [extracellular space] <=> H+ [cytosol] + XAN [cytosol]. Xanthine ion-coupled transport (EC 2.A.40.-.-), encoded by WP_063974936.1.
- Gly-Gln [extracellular space] + H2O [cytosol] + ATP [cytosol] => ADP [cytosol] + Phosphate [cytosol] + H+ [cytosol] + Gly-Gln [cytosol]. oligopeptide-transporting ATPase (EC 3.6.3.23, 3.A.1.5.-), encoded by WP_094777213.1 or WP_018395709.1.
- Allantoin [extracellular space] + H+ [extracellular space] <=> Allantoin [cytosol] + H+ [cytosol]. allantoin transport in via proton symport, encoded by WP_034290946.1 or WP_018392043.1.
- Riboflavin [extracellular space] + H+ [extracellular space] <=> H+ [cytosol] + Riboflavin [cytosol]. riboflavin transport in via proton symport, encoded by WP_018393817.1.
- Deoxyinosine [extracellular space] + H+ [extracellular space] <=> Deoxyinosine [cytosol] + H+ [cytosol]. deoxyinosine transport in via proton symport (periplasm), encoded by WP_063974827.1 or WP_063974532.1.
- Cytosine [extracellular space] + H+ [extracellular space] <=> Cytosine [cytosol] + H+ [cytosol]. cytosine transport in via proton symport, encoded by WP_034290946.1 or WP_018392043.1.
- Thiamin [extracellular space] + H+ [extracellular space] <=> Thiamin [cytosol] + H+ [cytosol]. Thiamine transporter, encoded by WP_034290946.1 or WP_018392043.1.
- Fe2+ [cytosol] <=> Fe2+ [extracellular space]. iron (II) transport via diffusion (extracellular to periplasm), encoded by WP_063975646.1.
- Isethionate [extracellular space] + H2O [cytosol] + ATP [cytosol] => Isethionate [cytosol] + ADP [cytosol] + Phosphate [cytosol] + H+ [cytosol]. Isethionate transport via ABC system, encoded by WP_018395517.1 or WP_018395516.1 or WP_094777248.1 or WP_018393596.1.
- butanesulfonate [extracellular space] + H2O [cytosol] + ATP [cytosol] => ADP [cytosol] + Phosphate [cytosol] + H+ [cytosol] + butanesulfonate [cytosol]. butanesulfonate transport via ABC system, encoded by WP_018395517.1 or WP_018395516.1 or WP_094777248.1 or WP_018393596.1.
- BET [extracellular space] + H2O [cytosol] + ATP [cytosol] => BET [cytosol] + ADP [cytosol] + Phosphate [cytosol] + H+ [cytosol]. Glycine betaine transport via ABC system (EC 3.A.1.12.-), encoded by (WP_063974708.1 and WP_018393028.1) or WP_063974861.1 or WP_018393028.1.
- H+ [extracellular space] + BET [extracellular space] <=> H+ [cytosol] + BET [cytosol]. Glycine betaine transport via proton symport, reversible (EC 2.A.1.6.-), encoded by WP_232454529.1 or WP_018392050.1.
- Phosphate [cytosol] + H+ [cytosol] => Phosphate [extracellular space] + H+ [extracellular space]. Inorganic phosphate transporter (EC 2.A.20.-.-), encoded by WP_018395755.1.
- Gly-Tyr [extracellular space] + H2O [cytosol] + ATP [cytosol] => ADP [cytosol] + Phosphate [cytosol] + H+ [cytosol] + Gly-Tyr [cytosol]. Gly-Try ABC transporters (EC 3.A.1.5.-), encoded by WP_094777213.1 or WP_018395709.1.
- Sulfate [extracellular space] + H2O [cytosol] + ATP [cytosol] => ADP [cytosol] + Phosphate [cytosol] + Sulfate [cytosol] + H+ [cytosol]. sulfate-transporting ATPase (EC 3.6.3.25), encoded by WP_018395343.1 and WP_018395344.1 and WP_018395345.1 and WP_018395342.1.
- Sulfate [extracellular space] + H+ [extracellular space] <=> Sulfate [cytosol] + H+ [cytosol]. sulfate transport in via proton symport (EC 2.A.53.-.-), encoded by WP_034290939.1 or WP_082860520.1 or WP_063974646.1.
- H+ [cytosol] + Na+ [extracellular space] <=> H+ [extracellular space] + Na+ [cytosol]. Proton sodium antiport, encoded by WP_018393640.1 or WP_018393640.1 or WP_063975091.1.
- H2O [cytosol] + ATP [cytosol] + L-Proline [extracellular space] => ADP [cytosol] + Phosphate [cytosol] + H+ [cytosol] + L-Proline [cytosol]. nonpolar-amino-acid-transporting ATPase (EC 3.6.3.22), encoded by WP_063974861.1.
- Mn2+ [extracellular space] + H+ [extracellular space] => Mn2+ [cytosol] + H+ [cytosol]. manganese transport in via proton symport (EC 2.A.55.-.-), encoded by WP_051080879.1.
- H2O [cytosol] + ATP [cytosol] + ARSENOBETAINE [extracellular space] => ADP [cytosol] + Phosphate [cytosol] + H+ [cytosol] + ARSENOBETAINE [cytosol]. arsenobetaine transport in via ABC system, encoded by WP_063974708.1 and WP_018393028.1.
- L-Methionine S-oxide [extracellular space] + H2O [cytosol] + ATP [cytosol] => ADP [cytosol] + Phosphate [cytosol] + H+ [cytosol] + L-Methionine S-oxide [cytosol]. L-methionine S-oxide transport via ABC system, encoded by WP_018394333.1 and WP_026221725.1.
- 2-Oxoglutarate [extracellular space] + H+ [extracellular space] <=> 2-Oxoglutarate [cytosol] + H+ [cytosol]. Transport of a-ketoglutarate, extracellular (EC 2.A.1.6.-), encoded by WP_018394958.1.
- Hg2+ [cytosol] + H2O [cytosol] + ATP [cytosol] => Hg2+ [extracellular space] + ADP [cytosol] + Phosphate [cytosol] + H+ [cytosol]. Mercury (Hg+2) ABC transporter (periplasm), encoded by WP_063975450.1 or WP_063974786.1 or WP_063974477.1 or WP_018393728.1.
- Ala-Leu [extracellular space] + H2O [cytosol] + ATP [cytosol] => ADP [cytosol] + Phosphate [cytosol] + H+ [cytosol] + Ala-Leu [cytosol]. oligopeptide-transporting ATPase (EC 3.6.3.23, 3.A.1.5.-), encoded by WP_094777213.1 or WP_018395709.1.
- Aminoethanol [extracellular space] + H+ [extracellular space] <=> H+ [cytosol] + Aminoethanol [cytosol]. ethanolamine transport in/out via proton symport (EC 2.A.3.5.-), encoded by WP_018393013.1 or WP_063975026.1.
- L-Cysteate [extracellular space] + H2O [cytosol] + ATP [cytosol] => L-Cysteate [cytosol] + ADP [cytosol] + Phosphate [cytosol] + H+ [cytosol]. cysteate transport via ABC system, encoded by WP_018393596.1.
- gly-asp-L [extracellular space] + H2O [cytosol] + ATP [cytosol] => ADP [cytosol] + Phosphate [cytosol] + H+ [cytosol] + gly-asp-L [cytosol]. oligopeptide-transporting ATPase (EC 3.6.3.23), encoded by WP_094777213.1 or WP_018395709.1.
- Nitrate [extracellular space] + H+ [extracellular space] <=> H+ [cytosol] + Nitrate [cytosol]. nitrate transport in via proton symport, encoded by WP_018394995.1.
- 2 H+ [cytosol] + Nitrate [cytosol] + Ubiquinol-8 [cytosol] => H2O [cytosol] + 2 H+ [extracellular space] + Nitrite [cytosol] + Ubiquinone-8 [cytosol]. Nitrate reductase (Ubiquinol-8) (periplasm) (EC 1.7.99.4), encoded by WP_018394992.1.
- H+ [extracellular space] + Nitrate [cytosol] + Ubiquinol-8 [cytosol] => H2O [cytosol] + Nitrite [cytosol] + Ubiquinone-8 [cytosol]. Nitrate reductase (Ubiquinol-8) (EC 1.7.99.4), no gene assigned.
- H+ [extracellular space] + Nitrate [cytosol] + Menaquinol 8 [cytosol] => H2O [cytosol] + Nitrite [cytosol] + Menaquinone 8 [cytosol]. Nitrate reductase (Menaquinol-8), no gene assigned.
- MOPS [extracellular space] + H2O [cytosol] + ATP [cytosol] => MOPS [cytosol] + ADP [cytosol] + Phosphate [cytosol] + H+ [cytosol]. MOPS transport via ABC system, encoded by WP_018393596.1.
- 0.5 O2 [cytosol] + 2 H+ [cytosol] + Menaquinol 8 [cytosol] => H2O [cytosol] + 2 H+ [extracellular space] + Menaquinone 8 [cytosol]. cytochrome oxidase bd (menaquinol-8: 2 protons) (periplasm), encoded by WP_018392205.1 or WP_018394104.1 or WP_018392206.1.
- L-Glutamate [extracellular space] + H+ [extracellular space] <=> L-Glutamate [cytosol] + H+ [cytosol]. GLUt2, encoded by WP_018393712.1.
- D-Ribose [extracellular space] + H2O [cytosol] + ATP [cytosol] => ADP [cytosol] + Phosphate [cytosol] + H+ [cytosol] + D-Ribose [cytosol]. monosaccharide-transporting ATPase (EC 3.6.3.17), encoded by WP_018394412.1.
- HYXN [extracellular space] + H+ [extracellular space] <=> H+ [cytosol] + HYXN [cytosol]. Hypoxanthine ion-coupled transport, encoded by WP_034289937.1 or WP_063974531.1.
- crotonobetaine [extracellular space] + H2O [cytosol] + ATP [cytosol] => crotonobetaine [cytosol] + ADP [cytosol] + Phosphate [cytosol] + H+ [cytosol]. Crotono-betaine ABC transport, encoded by WP_063974708.1 and WP_018393028.1.
- Sulfoacetate [extracellular space] + H2O [cytosol] + ATP [cytosol] => ADP [cytosol] + Phosphate [cytosol] + H+ [cytosol] + Sulfoacetate [cytosol]. sulfoacetate transport via ABC system, encoded by WP_018395517.1 or WP_018395516.1 or WP_094777248.1 or WP_018393596.1.
- gly-pro-L [extracellular space] + H2O [cytosol] + ATP [cytosol] => ADP [cytosol] + Phosphate [cytosol] + H+ [cytosol] + gly-pro-L [cytosol]. Dipeptide transport via ABC system (gly-pro-L) (EC 3.A.1.5.-), encoded by WP_094777213.1 or WP_018395709.1.
- H2S2O3 [extracellular space] + H2O [cytosol] + ATP [cytosol] => ADP [cytosol] + Phosphate [cytosol] + H+ [cytosol] + H2S2O3 [cytosol]. thiosulfate transport via ABC system (EC 3.6.3.25, 7.3.2.d), encoded by WP_018395345.1 or WP_018395342.1.
- Gly-Leu [extracellular space] + H2O [cytosol] + ATP [cytosol] => ADP [cytosol] + Phosphate [cytosol] + H+ [cytosol] + Gly-Leu [cytosol]. Gly-Leu ABC transporters (EC 3.A.1.5.-), encoded by WP_094777213.1 or WP_018395709.1.
- BIOT [extracellular space] + H2O [cytosol] + ATP [cytosol] => ADP [cytosol] + Phosphate [cytosol] + H+ [cytosol] + BIOT [cytosol]. Biotin ABC transporter, encoded by WP_018393372.1.
- H2O [cytosol] + ATP [cytosol] + Mn2+ [extracellular space] => ADP [cytosol] + Phosphate [cytosol] + Mn2+ [cytosol] + H+ [cytosol]. ABC-type manganese permease complex (EC 3.6.3.35, 3.A.1.15.-, 7.2.2.c), encoded by WP_018393489.1 and WP_018393488.1 and WP_018393487.1.
- Vitamin B12 [extracellular space] + H2O [cytosol] + ATP [cytosol] => Vitamin B12 [cytosol] + ADP [cytosol] + Phosphate [cytosol] + H+ [cytosol]. Vitamin ABC transport, encoded by WP_018393157.1 or WP_063975544.1 or WP_018394266.1 or WP_063975546.1 or WP_063974847.1 or WP_193568226.1 or WP_063975545.1.
- gly-glu-L [extracellular space] + H2O [cytosol] + ATP [cytosol] => ADP [cytosol] + Phosphate [cytosol] + H+ [cytosol] + gly-glu-L [cytosol]. Dipeptide transport via ABC system (gly-glu), encoded by WP_094777213.1 or WP_018395709.1.
- methanesulfonate [extracellular space] + H2O [cytosol] + ATP [cytosol] => ADP [cytosol] + Phosphate [cytosol] + H+ [cytosol] + methanesulfonate [cytosol]. methanesulfonate transport via ABC system, encoded by WP_018395517.1 or WP_018395516.1 or WP_094777248.1 or WP_018393596.1.
- Ala-Gln [extracellular space] + H2O [cytosol] + ATP [cytosol] => ADP [cytosol] + Phosphate [cytosol] + H+ [cytosol] + Ala-Gln [cytosol]. oligopeptide-transporting ATPase (EC 3.6.3.23, 3.A.1.5.-), encoded by WP_094777213.1 or WP_018395709.1.
- Uracil [extracellular space] + H+ [extracellular space] <=> H+ [cytosol] + Uracil [cytosol]. Uracil permease (EC 2.A.40.-.-), encoded by WP_034290946.1 or WP_018392043.1 or WP_051080878.1 or WP_051080878.1.
- L-Glutamine [extracellular space] + H2O [cytosol] + ATP [cytosol] => ADP [cytosol] + Phosphate [cytosol] + L-Glutamine [cytosol] + H+ [cytosol]. ATP phosphohydrolase (polar-amino-acid-importing) (EC 3.6.3.21, 7.4.2.1), encoded by WP_018392160.1.
- met-L-ala-L [extracellular space] + H2O [cytosol] + ATP [cytosol] => ADP [cytosol] + Phosphate [cytosol] + H+ [cytosol] + met-L-ala-L [cytosol]. Dipeptide transport via ABC system (met-ala) (EC 3.A.1.5.-), encoded by WP_094777213.1 or WP_018395709.1.
- gly-asn-L [extracellular space] + H2O [cytosol] + ATP [cytosol] => gly-asn-L [cytosol] + ADP [cytosol] + Phosphate [cytosol] + H+ [cytosol]. Dipeptide transport via ABC system (gly-asn) (EC 3.A.1.5.-), encoded by WP_094777213.1 or WP_018395709.1.
- K+ [extracellular space] <=> K+ [cytosol]. Potassium uptake (EC 1.A.1.-.-), encoded by WP_018395045.1 or WP_018393077.1.
- Ala-His [extracellular space] + H2O [cytosol] + ATP [cytosol] => ADP [cytosol] + Phosphate [cytosol] + H+ [cytosol] + Ala-His [cytosol]. oligopeptide-transporting ATPase (EC 3.6.3.23, 3.A.1.5.-), encoded by WP_094777213.1 or WP_018395709.1.
- H2O [cytosol] + ATP [cytosol] + Thiamin [extracellular space] => ADP [cytosol] + Phosphate [cytosol] + H+ [cytosol] + Thiamin [cytosol]. thiamine transport via ABC system (EC 7.6.2.p), encoded by WP_063974372.1 or WP_063974373.1.
- L-Lysine [cytosol] + H+ [extracellular space] <=> L-Lysine [extracellular space] + H+ [cytosol]. L-lysine transport out via proton antiport reversible, encoded by WP_018393192.1 or WP_063974706.1.
- L-Cystine [extracellular space] + H2O [cytosol] + ATP [cytosol] <=> L-Cystine [cytosol] + ADP [cytosol] + Phosphate [cytosol] + H+ [cytosol]. L-cystine transport via ABC system (EC 3.A.1.3.-), encoded by WP_018394594.1.
- Ciliatine [extracellular space] + H2O [cytosol] + ATP [cytosol] => ADP [cytosol] + Phosphate [cytosol] + H+ [cytosol] + Ciliatine [cytosol]. 2-Aminoethylphosphonate transport via ABC system, encoded by WP_018395315.1 or WP_063974825.1.
- Calomide [extracellular space] + H2O [cytosol] + ATP [cytosol] => ADP [cytosol] + Phosphate [cytosol] + H+ [cytosol] + Calomide [cytosol]. Adenosylcobalamin transport via ABC system (periplasm) (EC 3.6.3.33), encoded by WP_018394266.1 or WP_063975546.1 or WP_063974847.1 or WP_193568226.1 or WP_063975545.1 or WP_018393157.1 or WP_063975544.1.
- Ala-Ala [extracellular space] + H2O [cytosol] + ATP [cytosol] => ADP [cytosol] + Phosphate [cytosol] + H+ [cytosol] + Ala-Ala [cytosol]. D-alanyl-D-alanine (DalaDala) transport via ABC system (periplasm) (EC 3.6.3.23), encoded by WP_082860549.1 or WP_063974896.1.
- H2O [cytosol] + ATP [cytosol] + fe3 [extracellular space] => ADP [cytosol] + Phosphate [cytosol] + H+ [cytosol] + fe3 [cytosol]. ATP phosphohydrolase (ferric-ion-transporting) (EC 3.6.3.30, 7.2.2.e), no gene assigned.
- O2 [extracellular space] <=> O2 [cytosol]. O2 transport via diffusion, no gene assigned.
- CO2 [extracellular space] <=> CO2 [cytosol]. CO2 transporter via diffusion, no gene assigned.
- 1,2-Diacyl-sn-glycerol dioctadecanoyl [extracellular space] => 1,2-Diacyl-sn-glycerol dioctadecanoyl [cytosol]. 1,2 diacylglycerol transport via flipping (periplasm to cytoplasm, n-C18:0), no gene assigned.
- H+ [cytosol] + 2 Cl- [extracellular space] => H+ [extracellular space] + 2 Cl- [cytosol]. Chloride/proton antiport, no gene assigned.
- Cu2+ [extracellular space] + H2O [cytosol] + ATP [cytosol] => Cu2+ [cytosol] + ADP [cytosol] + Phosphate [cytosol] + H+ [cytosol]. Copper transport via ABC system, encoded by WP_063975450.1 or WP_063974786.1 or WP_063974477.1 or WP_018393728.1.
- H2O [cytosol] + ATP [cytosol] + Cu2+ [cytosol] => ADP [cytosol] + Phosphate [cytosol] + Cu2+ [extracellular space] + H+ [cytosol]. Copper-transporting ATPase (EC 3.6.3.-, 3.6.3.4, 3.A.3.-.-), encoded by WP_063975450.1 or WP_063974786.1 or WP_063974477.1 or WP_018393728.1.
- Zn2+ [extracellular space] + H2O [cytosol] + ATP [cytosol] => Zn2+ [cytosol] + ADP [cytosol] + Phosphate [cytosol] + H+ [cytosol]. zinc transport via ABC system (EC 3.A.1.15.-, 7.2.2.s), encoded by WP_063974752.1 or WP_082860555.1 or WP_018393944.1 or WP_018393945.1.
- K+ [extracellular space] + Zn2+ [cytosol] + H+ [extracellular space] <=> K+ [cytosol] + Zn2+ [extracellular space] + H+ [cytosol]. ZN2t4, encoded by WP_018393443.1.
- Zn2+ [cytosol] => Zn2+ [extracellular space]. zinc (Zn+2) transport via diffusion (extracellular to periplasm), no gene assigned.
- Co2+ [extracellular space] + H2O [cytosol] + ATP [cytosol] => ADP [cytosol] + Phosphate [cytosol] + H+ [cytosol] + Co2+ [cytosol]. Cobalt-ABC transport, encoded by WP_018392148.1 or WP_018392149.1.
- Co2+ [cytosol] <=> Co2+ [extracellular space]. cobalt (Co+2) transport via diffusion (extracellular to periplasm), encoded by WP_063974775.1 or WP_018395274.1 or WP_018391962.1.
- Mg [cytosol] <=> Mg [extracellular space]. magnesium transport in/out via permease (no H+) (EC 1.A.35.-.-), encoded by WP_063974775.1 or WP_018395274.1 or WP_018391962.1.
- H2O [cytosol] + ATP [cytosol] + Mg [extracellular space] => ADP [cytosol] + Phosphate [cytosol] + H+ [cytosol] + Mg [cytosol]. Mg2+-importing ATPase (EC 3.6.3.2, 7.2.2.m), no gene assigned.
- 2 H+ [cytosol] + Mg [extracellular space] => 2 H+ [extracellular space] + Mg [cytosol]. magnesium (Mg+2) transport in/out via proton antiport (periplasm), no gene assigned.
- 0.5 O2 [cytosol] + 6 H+ [cytosol] + 2 Cytochrome c2+ [cytosol] => H2O [cytosol] + 4 H+ [extracellular space] + 2 Cytochrome c3+ [cytosol]. cytochrome-c oxidase (H+/e- = 2) (EC 1.9.3.1), encoded by WP_018392236.1 and WP_018392235.1 and WP_018392237.1.
- mql7 [cytosol] + H+ [cytosol] + 2 Cytochrome c3+ [cytosol] <=> Menaquinone 7 [cytosol] + 3 H+ [extracellular space] + 2 Cytochrome c2+ [cytosol]. cytochrome-c reductase (menaquinol 7: 3 protons) (EC 1.10.2.2), encoded by WP_018393778.1 and WP_018393779.1 and WP_018393777.1.

Subsystem: Transport